Automatically generated model for Zebrafish-Full-wt - Zebrafish-Full-wt (SimonLammmm/ad-pd-retinoid): Fructose and mannose metabolism
Organism: an organism or community that the file does not name
4 reactions.
The model file names no subsystems; reactions are grouped by the subsystem or pathway that their identifiers have in BiGG, VMH, KEGG or MetaCyc, so a group may be only a fragment of its pathway.

reaction | equation | compartment | EC | gene rule | PMID
KHK: ATP:D-fructose 1-phosphotransferase [cytosol] | ATP + D-Fructose → ADP + D-Fructose 1-phosphate | cytoplasm | 2.7.1.3 | - | -
FBA2: D-Fructose 1-phosphate D-glyceraldehyde-3-phosphate-lyase [cytosol] | D-Fructose 1-phosphate ⇌ Dihydroxyacetone phosphate + D-Glyceraldehyde | cytoplasm | 4.1.2.13 | - | -
HEX7B: ATP:D-fructose 6-phosphotransferase [mitochondrial outer membrane] | ATP + D-Fructose → ADP + Beta-D-Fructose 6-phosphate | cytoplasm | 2.7.1.1 | - | -
BFBP: beta-D-Fructose 1,6-bisphosphate 1-phosphohydrolase [cytosol] | H2O + Beta-D-Fructose 1,6-bisphosphate → Phosphate + Beta-D-Fructose 6-phosphate | cytoplasm | 3.1.3.11 | - | -